# Cardiolipin Biosynthesis CL(i-13:0/i-24:0/a-13:0/i-15:0) (SMP0060529, PW061479)

Organism: Homo sapiens
Category: Metabolite Pathway / Disease

## Summary
Cardiolipin (CL) is an important component of the inner mitochondrial membrane where it constitutes about 20% of the total lipid composition. It is essential for the optimal function of numerous enzymes that are involved in mitochondrial energy metabolism. (Wikipedia) Cardiolipin biosynthesis occurs mainly in the mitochondria, but there also exists an alternative synthesis route for CDP-diacylglycerol that takes place in the endoplasmic reticulum. This second route may supplement this pathway. All membrane-localized enzymes are coloured dark green in the image. First, dihydroxyacetone phosphate (or glycerone phosphate) from glycolysis is used by the cytosolic enzyme glycerol-3-phosphate dehydrogenase [NAD(+)] to synthesize sn-glycerol 3-phosphate. Second, the mitochondrial outer membrane enzyme glycerol-3-phosphate acyltransferase esterifies an acyl-group to the sn-1 position of sn-glycerol 3-phosphate to form 1-acyl-sn-glycerol 3-phosphate (lysophosphatidic acid or LPA). Third, the enzyme 1-acyl-sn-glycerol-3-phosphate acyltransferase converts LPA into phosphatidic acid (PA or 1,2-diacyl-sn-glycerol 3-phosphate) by esterifying an acyl-group to the sn-2 position of the glycerol backbone. PA is then transferred to the inner mitochondrial membrane to continue cardiolipin synthesis. Fourth, magnesium-dependent phosphatidate cytidylyltransferase catalyzes the conversion of PA into CDP-diacylglycerol. Fifth, CDP-diacylglycerol--glycerol-3-phosphate 3-phosphatidyltransferase synthesizes phosphatidylglycerophosphate (PGP). Sixth, phosphatidylglycerophosphatase and protein-tyrosine phosphatase dephosphorylates PGP to form phosphatidylglycerol (PG). Last, cardiolipin synthase catalyzes the synthesis of cardiolipin by transferring a phosphatidyl group from a second CDP-diacylglycerol to PG. It requires a divalent metal cation cofactor. Newly synthesized cardiolipins undergo remodeling, a process carried out by the enzyme tafazzin. A mutated tafazzin gene disrupts this post-synthetic remodeling and causes Barth syndrome (BTHS), an X-linked human disease (PMID: 16973164). BTHS patients seem to lack acyl specificity and consequently, many potential cardiolipin species can exist (PMID: 16226238).

## Steps
1. NADH + Dihydroxyacetone phosphate + Hydrogen Ion => NAD + Glycerol 3-phosphate; catalyst: Glycerol-3-phosphate dehydrogenase [NAD(+)], cytoplasmic (GPD1)
2. Isotridecanoyl-CoA + Glycerol 3-phosphate => Coenzyme A + LPA(i-13:0/0:0); catalyst: Glycerol-3-phosphate acyltransferase 1, mitochondrial (GPAM)
3. Isotetracosanoyl-CoA + LPA(i-13:0/0:0) => Coenzyme A + PA(i-13:0/i-24:0); catalyst: 1-acyl-sn-glycerol-3-phosphate acyltransferase epsilon (AGPAT5)
4. Cytidine triphosphate + PA(i-13:0/i-24:0) => CDP-DG(i-13:0/i-24:0) + Pyrophosphate; catalyst: Phosphatidate cytidylyltransferase 2 (CDS2); EC 2.7.7.41
5. CDP-DG(i-13:0/i-24:0) + Glycerol 3-phosphate => Cytidine monophosphate + PGP(i-13:0/i-24:0); catalyst: CDP-diacylglycerol--glycerol-3-phosphate 3-phosphatidyltransferase, mitochondrial (PGS1); EC 2.7.8.5
6. Water + PGP(i-13:0/i-24:0) => PG(i-13:0/i-24:0) + Phosphate; catalyst: Phosphatidylglycerophosphatase and protein-tyrosine phosphatase 1 (PTPMT1)
7. CDP-DG(a-13:0/i-15:0) + PG(i-13:0/i-24:0) => Cytidine monophosphate + CL(i-13:0/i-24:0/a-13:0/i-15:0); catalyst: Cardiolipin synthase (CRLS1)

## Linked pathways
Glycolysis via Dihydroxyacetone phosphate

## Proteins
Phosphatidate cytidylyltransferase 2 (CDS2, O95674); Cardiolipin synthase (CRLS1, Q9UJA2); CDP-diacylglycerol--glycerol-3-phosphate 3-phosphatidyltransferase, mitochondrial (PGS1, Q32NB8); Glycerol-3-phosphate acyltransferase 1, mitochondrial (GPAM, Q9HCL2); Glycerol-3-phosphate dehydrogenase [NAD(+)], cytoplasmic (GPD1, P21695); Phosphatidylglycerophosphatase and protein-tyrosine phosphatase 1 (PTPMT1, Q8WUK0); 1-acyl-sn-glycerol-3-phosphate acyltransferase epsilon (AGPAT5, Q9NUQ2)

## Metabolites
CDP-DG(a-13:0/i-15:0); CDP-DG(i-13:0/i-24:0); CL(i-13:0/i-24:0/a-13:0/i-15:0); Coenzyme A; Cytidine monophosphate; Cytidine triphosphate; Dihydroxyacetone phosphate; Glycerol 3-phosphate; Hydrogen Ion; Isotetracosanoyl-CoA; Isotridecanoyl-CoA; LPA(i-13:0/0:0); NAD; NADH; PA(i-13:0/i-24:0); PG(i-13:0/i-24:0); PGP(i-13:0/i-24:0); Phosphate; Pyrophosphate; Water

## References
PMID 16678169, PMID 21173190, PMID 22409430, PMID 18238778, PMID 16460752, PMID 24549054, PMID 7772607, PMID 14702039, PMID 17974005